One subsystem of 2014_05_09_dde_model (marichards/methanococcus), a genome-scale metabolic model of an organism or community that the file does not name: 10 reactions and 7 genes.
The model file names no subsystems; reactions are grouped by the subsystem or pathway that their identifiers have in BiGG, VMH, KEGG or MetaCyc, so a group may be only a fragment of its pathway.

1. N2-Acetyl-L-ornithine:2-oxoglutarate aminotransferase, EC 2.6.1.11
   2-Oxoglutarate + N-Acetylornithine ⇌ L-Glutamate + 2-Acetamido-5-oxopentanoate  (cytosol)
   Genes: mmp1101

2. Acetyl-CoA:L-glutamate N-acetyltransferase, EC 2.3.1.1
   Acetyl-CoA + L-Glutamate → H + CoA + N-Acetyl-L-glutamate  (cytosol)
   Genes: mmp0897

3. N2-Acetyl-L-ornithine:L-glutamate N-acetyltransferase, EC 2.3.1.35
   L-Glutamate + N-Acetylornithine ⇌ N-Acetyl-L-glutamate + Ornithine  (cytosol)
   Genes: mmp0897

4. ATP:N-acetyl-L-glutamate 5-phosphotransferase, EC 2.7.2.8
   H + ATP + N-Acetyl-L-glutamate ⇌ ADP + n-acetylglutamyl-phosphate  (cytosol)
   Genes: mmp0063

5. N-Acetyl-L-glutamate-5-semialdehyde:NADP+ 5-oxidoreductase, EC 1.2.1.38
   NADPH + n-acetylglutamyl-phosphate → NADP + Phosphate + 2-Acetamido-5-oxopentanoate  (cytosol)
   Genes: mmp0116

6. Carbamoyl-phosphate:L-ornithine carbamoyltransferase, EC 2.1.3.3
   Carbamoylphosphate + Ornithine → 2 H + Phosphate + Citrulline  (cytosol)
   Genes: mmp0553

7. N2-Acetyl-L-ornithine amidohydrolase, EC 3.5.1.14, 3.5.1.16
   H2O + N-Acetylornithine ⇌ Acetate + Ornithine  (cytosol)
   Genes: mmp1398

8. L-Ornithine carboxy-lyase, EC 4.1.1.17
   H + Ornithine → CO2 + Putrescine  (cytosol)

9. L-Ornithine ammonia-lyase(cyclizing), EC 4.3.1.12
   Ornithine → H + NH3 + L-Proline  (cytosol)

10. Agmatine amidinohydrolase, EC 3.5.3.11
   H2O + Agmatine → Putrescine + Urea  (cytosol)
   Genes: mmp1585

Genes: mmp1101, mmp0897, mmp0116, mmp0553, mmp1398, mmp0063, mmp1585

Subsystem: Arginine and proline metabolism